# Valine, leucine and isoleucine biosynthesis - Brachybacterium sp. P6-10-X1
KEGG pathway brx00290
Organism: Brachybacterium sp. P6-10-X1 (Prokaryotes > Bacteria > Actinomycetota > Brachybacterium)
Genes are placed on KEGG's reference pathway by orthology. The organism may not use every step.
Only part of this genome's gene assignments is listed here.
Class: Metabolism > Amino acid metabolism

Valine/isoleucine biosynthesis, pyruvate => valine / 2-oxobutanoate => isoleucine (module M00019, complete in this genome)
1. Pyruvate => (S)-2-Acetolactate. (S)-2-Acetolactate + CO2 <=> 2 Pyruvate (R00226, EC 2.2.1.6). Catalysed by acetolactate synthase I/II/III large subunit: BH708_05405; acetolactate synthase I/III small subunit: BH708_05400.
2. (S)-2-Acetolactate <=> 3-Hydroxy-3-methyl-2-oxobutanoic acid. Reaction R05071.
3. 3-Hydroxy-3-methyl-2-oxobutanoic acid <=> (R)-2,3-Dihydroxy-3-methylbutanoate. Reaction R04440.
4. (R)-2,3-Dihydroxy-3-methylbutanoate => 3-Methyl-2-oxobutanoic acid. (R)-2,3-Dihydroxy-3-methylbutanoate <=> 3-Methyl-2-oxobutanoic acid + H2O (R04441, EC 4.2.1.9). Catalysed by dihydroxy-acid dehydratase: BH708_00375.
5. 3-Methyl-2-oxobutanoic acid => L-Valine. L-Valine + 2-Oxoglutarate <=> 3-Methyl-2-oxobutanoic acid + L-Glutamate (R01214, EC 2.6.1.42). Catalysed by branched-chain amino acid aminotransferase: BH708_05365.
6. New starting compound: 2-Oxobutanoate => (S)-2-Aceto-2-hydroxybutanoate. Pyruvate + 2-Oxobutanoate <=> (S)-2-Aceto-2-hydroxybutanoate + CO2 (R08648, EC 2.2.1.6). Catalysed by acetolactate synthase I/II/III large subunit: BH708_05405; acetolactate synthase I/III small subunit: BH708_05400.
7. (S)-2-Aceto-2-hydroxybutanoate <=> (R)-3-Hydroxy-3-methyl-2-oxopentanoate. Reaction R05069.
8. (R)-3-Hydroxy-3-methyl-2-oxopentanoate <=> (R)-2,3-Dihydroxy-3-methylpentanoate. Reaction R05068.
9. (R)-2,3-Dihydroxy-3-methylpentanoate => (S)-3-Methyl-2-oxopentanoic acid. (R)-2,3-Dihydroxy-3-methylpentanoate <=> (S)-3-Methyl-2-oxopentanoic acid + H2O (R05070, EC 4.2.1.9). Catalysed by dihydroxy-acid dehydratase: BH708_00375.
10. (S)-3-Methyl-2-oxopentanoic acid => L-Isoleucine. L-Isoleucine + 2-Oxoglutarate <=> (S)-3-Methyl-2-oxopentanoic acid + L-Glutamate (R02199, EC 2.6.1.42). Catalysed by branched-chain amino acid aminotransferase: BH708_05365.

Leucine biosynthesis, 2-oxoisovalerate => 2-oxoisocaproate (module M00432, complete in this genome)
1. 3-Methyl-2-oxobutanoic acid + Acetyl-CoA => alpha-Isopropylmalate. alpha-Isopropylmalate + CoA <=> Acetyl-CoA + 3-Methyl-2-oxobutanoic acid + H2O (R01213, EC 2.3.3.13). Catalysed by 2-isopropylmalate synthase: BH708_04145, BH708_05360.
2. alpha-Isopropylmalate <=> (2R,3S)-3-Isopropylmalate. alpha-Isopropylmalate <=> 2-Isopropylmaleate + H2O (R03968, EC 4.2.1.33). Catalysed by 3-isopropylmalate/(R)-2-methylmalate dehydratase large subunit: BH708_05245; 3-isopropylmalate/(R)-2-methylmalate dehydratase small subunit: BH708_05240. Then: (2R,3S)-3-Isopropylmalate <=> 2-Isopropylmaleate + H2O (R04001, EC 4.2.1.33). Catalysed by 3-isopropylmalate/(R)-2-methylmalate dehydratase large subunit: BH708_05245; 3-isopropylmalate/(R)-2-methylmalate dehydratase small subunit: BH708_05240.
3. (2R,3S)-3-Isopropylmalate => 4-Methyl-2-oxopentanoate. (2R,3S)-3-Isopropylmalate + NAD+ <=> (2S)-2-Isopropyl-3-oxosuccinate + NADH + H+ (R04426, EC 1.1.1.85). Catalysed by 3-isopropylmalate dehydrogenase: BH708_05370. Then: 4-Methyl-2-oxopentanoate + CO2 <=> (2S)-2-Isopropyl-3-oxosuccinate (R01652). Non-enzymatic.

Isoleucine biosynthesis, pyruvate => 2-oxobutanoate (module M00535, partly present)
1. Pyruvate => (R)-2-Methylmalate. Reaction R07399.
2. (R)-2-Methylmalate => 2-Methylmaleate. (R)-2-Methylmalate <=> 2-Methylmaleate + H2O (R03896, EC 4.2.1.35). Catalysed by 3-isopropylmalate/(R)-2-methylmalate dehydratase large subunit: BH708_05245; 3-isopropylmalate/(R)-2-methylmalate dehydratase small subunit: BH708_05240.
3. 2-Methylmaleate => D-erythro-3-Methylmalate. 2-Methylmaleate + H2O <=> D-erythro-3-Methylmalate (R03898, EC 4.2.1.35). Catalysed by 3-isopropylmalate/(R)-2-methylmalate dehydratase large subunit: BH708_05245; 3-isopropylmalate/(R)-2-methylmalate dehydratase small subunit: BH708_05240.
4. D-erythro-3-Methylmalate => 2-Oxobutanoate. 2-Oxobutanoate + CO2 + NADH + H+ <=> D-erythro-3-Methylmalate + NAD+ (R00994, EC 1.1.1.85). Catalysed by 3-isopropylmalate dehydrogenase: BH708_05370.

Further reactions
3-Methyl-2-oxobutanoic acid <=> L-Valine. L-Valine + Pyruvate <=> 3-Methyl-2-oxobutanoic acid + L-Alanine (R01215, EC 2.6.1.66). Catalysed by alanine-synthesizing transaminase: BH708_17580.
L-Leucine <=> 4-Methyl-2-oxopentanoate. L-Leucine + 2-Oxoglutarate <=> 4-Methyl-2-oxopentanoate + L-Glutamate (R01090, EC 2.6.1.42). Catalysed by branched-chain amino acid aminotransferase: BH708_05365.

Modules complete in this genome
Valine/isoleucine biosynthesis, pyruvate => valine / 2-oxobutanoate => isoleucine (M00019)
Isoleucine biosynthesis, threonine => 2-oxobutanoate => isoleucine (M00570)
Leucine biosynthesis, 2-oxoisovalerate => 2-oxoisocaproate (M00432)
